Pathway: Biosynthesis of cofactors - Corynebacterium minutissimum
KEGG pathway cmin01240
Organism: Corynebacterium minutissimum (Prokaryotes > Bacteria > Actinomycetota > Corynebacterium)
Derived from the reference map by orthology, which does not show that the pathway is active here.
Class: Pathway map

Heme biosynthesis, bacteria, glutamyl-tRNA => coproporphyrin III => heme (module M00926, complete in this genome):
1) L-Glutamyl-tRNA(Glu) => (S)-4-Amino-5-oxopentanoate. L-Glutamyl-tRNA(Glu) + NADPH + H+ <=> (S)-4-Amino-5-oxopentanoate + tRNA(Glu) + NADP+ (R04109, EC 1.2.1.70). Catalysed by glutamyl-tRNA reductase: hemA (NCTC10288_02231).
2) (S)-4-Amino-5-oxopentanoate => 5-Aminolevulinate. 5-Aminolevulinate <=> (S)-4-Amino-5-oxopentanoate (R02272, EC 5.4.3.8). Catalysed by glutamate-1-semialdehyde 2,1-aminomutase: hemL (NCTC10288_02210).
3) 5-Aminolevulinate => Porphobilinogen. 2 5-Aminolevulinate <=> Porphobilinogen + 2 H2O (R00036, EC 4.2.1.24). Catalysed by porphobilinogen synthase: hemB (NCTC10288_02228).
4) Porphobilinogen => Hydroxymethylbilane. 4 Porphobilinogen + H2O <=> Hydroxymethylbilane + 4 Ammonia (R00084, EC 2.5.1.61). Catalysed by hydroxymethylbilane synthase: hemC (NCTC10288_02230).
5) Hydroxymethylbilane => Uroporphyrinogen III. Hydroxymethylbilane <=> Uroporphyrinogen III + H2O (R03165, EC 4.2.1.75). Catalysed by uroporphyrinogen III methyltransferase / synthase: hemD (NCTC10288_02229).
6) Uroporphyrinogen III => Coproporphyrinogen III. Uroporphyrinogen III <=> Coproporphyrinogen III + 4 CO2 (R03197, EC 4.1.1.37). Catalysed by uroporphyrinogen decarboxylase: hemE (NCTC10288_02225).
7) Coproporphyrinogen III => Coproporphyrin III. Coproporphyrinogen III + 3 Oxygen <=> Coproporphyrin III + 3 Hydrogen peroxide (R04178, EC 1.3.3.15). Catalysed by protoporphyrinogen/coproporphyrinogen III oxidase: hemG (NCTC10288_02224).
8) Coproporphyrin III => Fe-coproporphyrin III. Fe-coproporphyrin III + 2 H+ <=> Coproporphyrin III + Fe2+ (R11329, EC 4.99.1.9). Catalysed by protoporphyrin/coproporphyrin ferrochelatase: hemH (NCTC10288_01287).
9) Fe-coproporphyrin III => Heme. Fe-coproporphyrin III + 2 Hydrogen peroxide <=> Heme + 2 CO2 + 4 H2O (R11522, EC 1.3.98.5). Catalysed by hydrogen peroxide-dependent heme synthase: NCTC10288_01060.

Tetrahydrofolate biosynthesis, GTP => THF (module M00126, complete in this genome):
1) GTP => Formamidopyrimidine nucleoside triphosphate. GTP + H2O <=> Formamidopyrimidine nucleoside triphosphate (R00428, EC 3.5.4.16). Catalysed by GTP cyclohydrolase IA: folE (NCTC10288_00326).
2) Formamidopyrimidine nucleoside triphosphate => 2,5-Diaminopyrimidine nucleoside triphosphate. Formamidopyrimidine nucleoside triphosphate + H2O <=> 2,5-Diaminopyrimidine nucleoside triphosphate + Formate (R05046, EC 3.5.4.16). Catalysed by GTP cyclohydrolase IA: folE.
3) 2,5-Diaminopyrimidine nucleoside triphosphate <=> 2,5-Diamino-6-(5'-triphosphoryl-3',4'-trihydroxy-2'-oxopentyl)-amino-4-oxopyrimidine (R05048, EC 3.5.4.16). Catalysed by GTP cyclohydrolase IA: folE.
4) 2,5-Diamino-6-(5'-triphosphoryl-3',4'-trihydroxy-2'-oxopentyl)-amino-4-oxopyrimidine => 7,8-Dihydroneopterin 3'-triphosphate. 7,8-Dihydroneopterin 3'-triphosphate + H2O <=> 2,5-Diamino-6-(5'-triphosphoryl-3',4'-trihydroxy-2'-oxopentyl)-amino-4-oxopyrimidine (R04639, EC 3.5.4.16). Catalysed by GTP cyclohydrolase IA: folE.
5) 7,8-Dihydroneopterin 3'-triphosphate => Dihydroneopterin phosphate. Reaction R04638. No gene is listed for this step.
6) Dihydroneopterin phosphate => 7,8-Dihydroneopterin. Reaction R04621. No gene is listed for this step.
- Alternative to steps 5-6: 7,8-Dihydroneopterin 3'-triphosphate => 7,8-Dihydroneopterin. 7,8-Dihydroneopterin 3'-triphosphate + 3 H2O <=> 7,8-Dihydroneopterin + 3 Orthophosphate (R04620, EC 3.1.3.1). Catalysed by alkaline phosphatase: phoA_1 (NCTC10288_00068), phoA_2 (NCTC10288_01154), phoA_3 (NCTC10288_01155); alkaline phosphatase D: pld_1 (NCTC10288_00725), pld_2 (NCTC10288_01814).
7) 7,8-Dihydroneopterin => 6-(Hydroxymethyl)-7,8-dihydropterin. 7,8-Dihydroneopterin <=> Glycolaldehyde + 6-(Hydroxymethyl)-7,8-dihydropterin (R03504, EC 4.1.2.25). Catalysed by 7,8-dihydroneopterin aldolase/epimerase/oxygenase: folX (NCTC10288_00328).
8) 6-(Hydroxymethyl)-7,8-dihydropterin => 6-Hydroxymethyl-7,8-dihydropterin diphosphate. ATP + 6-(Hydroxymethyl)-7,8-dihydropterin <=> AMP + 6-Hydroxymethyl-7,8-dihydropterin diphosphate (R03503, EC 2.7.6.3). Catalysed by 2-amino-4-hydroxy-6-hydroxymethyldihydropteridine diphosphokinase: folK (NCTC10288_00329).
9) From the product of step 7: 6-(Hydroxymethyl)-7,8-dihydropterin => Dihydropteroate. 6-(Hydroxymethyl)-7,8-dihydropterin + 4-Aminobenzoate <=> Dihydropteroate + H2O (R03066, EC 2.5.1.15). Catalysed by dihydropteroate synthase: folP1 (NCTC10288_00327).
10) From the product of step 8: 6-Hydroxymethyl-7,8-dihydropterin diphosphate => Dihydropteroate. 6-Hydroxymethyl-7,8-dihydropterin diphosphate + 4-Aminobenzoate <=> Diphosphate + Dihydropteroate (R03067, EC 2.5.1.15). Catalysed by dihydropteroate synthase: folP1.
11) Dihydropteroate => Dihydrofolate. ATP + Dihydropteroate + L-Glutamate <=> ADP + Orthophosphate + Dihydrofolate (R02237, EC 6.3.2.12, 6.3.2.17). Catalysed by dihydrofolate synthase / folylpolyglutamate synthase: folC (NCTC10288_00563).
12) Dihydrofolate <=> Tetrahydrofolate. Tetrahydrofolate + NAD+ <=> Dihydrofolate + NADH + H+ (R00936, EC 1.5.1.3). Catalysed by dihydrofolate reductase: folA (NCTC10288_01742). Alternatively: Tetrahydrofolate + NADP+ <=> Dihydrofolate + NADPH + H+ (R00939, EC 1.5.1.3). Catalysed by dihydrofolate reductase: folA.

Coenzyme A biosynthesis, pantothenate => CoA (module M00120, complete in this genome):
1) Pantothenate => D-4'-Phosphopantothenate. ATP + Pantothenate <=> ADP + D-4'-Phosphopantothenate (R03018, EC 2.7.1.33). Catalysed by type I pantothenate kinase: coaA (NCTC10288_01618).
2) D-4'-Phosphopantothenate => (R)-4'-Phosphopantothenoyl-L-cysteine. CTP + D-4'-Phosphopantothenate + L-Cysteine <=> CMP + Diphosphate + (R)-4'-Phosphopantothenoyl-L-cysteine (R04231, EC 6.3.2.5). Catalysed by phosphopantothenoylcysteine decarboxylase / phosphopantothenate---cysteine ligase: dfp (NCTC10288_01341).
3) (R)-4'-Phosphopantothenoyl-L-cysteine => Pantetheine 4'-phosphate. (R)-4'-Phosphopantothenoyl-L-cysteine <=> Pantetheine 4'-phosphate + CO2 (R03269, EC 4.1.1.36). Catalysed by phosphopantothenoylcysteine decarboxylase / phosphopantothenate---cysteine ligase: dfp.
4) Pantetheine 4'-phosphate => Dephospho-CoA. ATP + Pantetheine 4'-phosphate <=> Diphosphate + Dephospho-CoA (R03035, EC 2.7.7.3). Catalysed by pantetheine-phosphate adenylyltransferase: coaD (NCTC10288_01358).
5) Dephospho-CoA => CoA. ATP + Dephospho-CoA <=> ADP + CoA (R00130, EC 2.7.1.24). Catalysed by dephospho-CoA kinase: coaE (NCTC10288_01139).

Biotin biosynthesis, pimeloyl-ACP/CoA => biotin (module M00123, complete in this genome):
1) Pimeloyl-[acyl-carrier protein] => 8-Amino-7-oxononanoate. Pimeloyl-[acyl-carrier protein] + L-Alanine <=> 8-Amino-7-oxononanoate + Acyl-carrier protein + CO2 (R10124, EC 2.3.1.47). Catalysed by 8-amino-7-oxononanoate synthase: bioF (NCTC10288_01031).
2) New starting compound: Pimeloyl-CoA => 8-Amino-7-oxononanoate. Pimeloyl-CoA + L-Alanine <=> 8-Amino-7-oxononanoate + CoA + CO2 (R03210, EC 2.3.1.47). Catalysed by 8-amino-7-oxononanoate synthase: bioF.
3) 8-Amino-7-oxononanoate => 7,8-Diaminononanoate. S-Adenosyl-L-methionine + 8-Amino-7-oxononanoate <=> S-Adenosyl-4-methylthio-2-oxobutanoate + 7,8-Diaminononanoate (R03231, EC 2.6.1.62). Catalysed by adenosylmethionine---8-amino-7-oxononanoate aminotransferase: bioA (NCTC10288_02492).
4) 7,8-Diaminononanoate => Dethiobiotin. ATP + 7,8-Diaminononanoate + CO2 <=> ADP + Orthophosphate + Dethiobiotin (R03182, EC 6.3.3.3). Catalysed by dethiobiotin synthetase: bioD (NCTC10288_02493).
5) Dethiobiotin => Biotin. Dethiobiotin + Sulfur donor + 2 S-Adenosyl-L-methionine + 2 e- + 2 H+ <=> Biotin + 2 L-Methionine + 2 5'-Deoxyadenosine (R01078, EC 2.8.1.6). Catalysed by biotin synthase: bioB (NCTC10288_02481).

Adenine ribonucleotide biosynthesis, IMP => ADP,ATP (module M00049, complete in this genome):
1) IMP => N6-(1,2-Dicarboxyethyl)-AMP. GTP + IMP + L-Aspartate <=> GDP + Orthophosphate + N6-(1,2-Dicarboxyethyl)-AMP (R01135, EC 6.3.4.4). Catalysed by adenylosuccinate synthase: purA (NCTC10288_00271).
2) N6-(1,2-Dicarboxyethyl)-AMP => AMP. N6-(1,2-Dicarboxyethyl)-AMP <=> Fumarate + AMP (R01083, EC 4.3.2.2). Catalysed by adenylosuccinate lyase: purB (NCTC10288_00386).
3) AMP => ADP. ATP + AMP <=> 2 ADP (R00127, EC 2.7.4.3). Catalysed by adenylate kinase: adk (NCTC10288_02112).
4) ADP => ATP. ATP + NDP <=> ADP + Nucleoside triphosphate (R00331, EC 2.7.4.6). Catalysed by nucleoside-diphosphate kinase: ndk (NCTC10288_00567).

C1-unit interconversion, prokaryotes (module M00140, complete in this genome):
1) Tetrahydrofolate => 5,10-Methylenetetrahydrofolate. 5,10-Methylenetetrahydrofolate + Glycine + H2O <=> Tetrahydrofolate + L-Serine (R00945, EC 2.1.2.1). Catalysed by glycine hydroxymethyltransferase: glyA (NCTC10288_01617).
2) 5,10-Methylenetetrahydrofolate <=> 5,10-Methenyltetrahydrofolate. 5,10-Methylenetetrahydrofolate + NADP+ <=> 5,10-Methenyltetrahydrofolate + NADPH (R01220, EC 1.5.1.5). Catalysed by methylenetetrahydrofolate dehydrogenase (NADP+) / methenyltetrahydrofolate cyclohydrolase: folD (NCTC10288_02039).
3) 5,10-Methenyltetrahydrofolate <=> 10-Formyltetrahydrofolate. 5,10-Methenyltetrahydrofolate + H2O <=> 10-Formyltetrahydrofolate + H+ (R01655, EC 3.5.4.9). Catalysed by methylenetetrahydrofolate dehydrogenase (NADP+) / methenyltetrahydrofolate cyclohydrolase: folD.
4) 10-Formyltetrahydrofolate => Tetrahydrofolate. Tetrahydrofolate + Formate + ATP <=> ADP + Orthophosphate + 10-Formyltetrahydrofolate (R00943, EC 6.3.4.3). Catalysed by formate--tetrahydrofolate ligase: fhs (NCTC10288_01267).

Lipoic acid biosynthesis, plants and bacteria, octanoyl-ACP => dihydrolipoyl-E2/H (module M00881, complete in this genome):
1) Octanoyl-[acp] => [Lipoyl-carrier protein E2]-N6-octanoyl-L-lysine. Octanoyl-[acp] + Lipoyl-carrier protein E2 <=> [Lipoyl-carrier protein E2]-N6-octanoyl-L-lysine + Acyl-carrier protein (R12427, EC 2.3.1.181). Catalysed by lipoyl(octanoyl) transferase: lipB (NCTC10288_00765).
2) [Lipoyl-carrier protein E2]-N6-octanoyl-L-lysine => Enzyme N6-(dihydrolipoyl)lysine. [Lipoyl-carrier protein E2]-N6-octanoyl-L-lysine + [Fe-S] cluster scaffold protein carrying a [4Fe-4S]2+ cluster + 2 S-Adenosyl-L-methionine + 2 Reduced [2Fe-2S] ferredoxin + 8 H+ <=> Enzyme N6-(dihydrolipoyl)lysine + [Fe-S] cluster scaffold protein + 2 Hydrogen sulfide + 4 Fe2+ + 2 L-Methionine + 2 5'-Deoxyadenosine + 2 Oxidized [2Fe-2S] ferredoxin (R12423, EC 2.8.1.8). Catalysed by lipoyl synthase: lipA_1 (NCTC10288_00764).
3) From the substrate of step 1: Octanoyl-[acp] => [Glycine cleavage system H]-N6-octanoyl-L-lysine. Octanoyl-[acp] + Glycine cleavage system H <=> [Glycine cleavage system H]-N6-octanoyl-L-lysine + Acyl-carrier protein (R12428, EC 2.3.1.181). Catalysed by lipoyl(octanoyl) transferase: lipB.
4) [Glycine cleavage system H]-N6-octanoyl-L-lysine => Dihydrolipoylprotein. [Glycine cleavage system H]-N6-octanoyl-L-lysine + [Fe-S] cluster scaffold protein carrying a [4Fe-4S]2+ cluster + 2 S-Adenosyl-L-methionine + 2 Reduced [2Fe-2S] ferredoxin + 8 H+ <=> Dihydrolipoylprotein + [Fe-S] cluster scaffold protein + 2 Hydrogen sulfide + 4 Fe2+ + 2 L-Methionine + 2 5'-Deoxyadenosine + 2 Oxidized [2Fe-2S] ferredoxin (R12424, EC 2.8.1.8). Catalysed by lipoyl synthase: lipA_1.

Heme biosynthesis, plants and bacteria, glutamate => heme (module M00121, partly present):
1) L-Glutamate => L-Glutamyl-tRNA(Glu). tRNA(Glu) + L-Glutamate + ATP <=> L-Glutamyl-tRNA(Glu) + Diphosphate + AMP (R05578, EC 6.1.1.17). Catalysed by glutamyl-tRNA synthetase: gltX_1 (NCTC10288_01382), gltX_2 (NCTC10288_02374).
2) L-Glutamyl-tRNA(Glu) => (S)-4-Amino-5-oxopentanoate. Reaction R04109 (hemA), as in step 1 of module M00926.
3) (S)-4-Amino-5-oxopentanoate => 5-Aminolevulinate. Reaction R02272 (hemL), as in step 2 of module M00926.
4) 5-Aminolevulinate => Porphobilinogen. Reaction R00036 (hemB), as in step 3 of module M00926.
5) Porphobilinogen => Hydroxymethylbilane. Reaction R00084 (hemC), as in step 4 of module M00926.
6) Hydroxymethylbilane => Uroporphyrinogen III. Reaction R03165 (hemD), as in step 5 of module M00926.
7) Uroporphyrinogen III => Coproporphyrinogen III. Reaction R03197 (hemE), as in step 6 of module M00926.
8) Coproporphyrinogen III => Protoporphyrinogen IX. Reaction R03220 or R06895. No gene is listed for this step.
9) Protoporphyrinogen IX => Protoporphyrin. Protoporphyrinogen IX + 3 Oxygen <=> Protoporphyrin + 3 Hydrogen peroxide (R03222, EC 1.3.3.4). Catalysed by protoporphyrinogen/coproporphyrinogen III oxidase: hemG.
10) Protoporphyrin => Heme. Protoporphyrin + Fe2+ <=> Heme + 2 H+ (R00310, EC 4.98.1.1). Catalysed by protoporphyrin/coproporphyrin ferrochelatase: hemH.

Riboflavin biosynthesis, plants and bacteria, GTP => riboflavin/FMN/FAD (module M00125, partly present):
1) GTP => 2,5-Diamino-6-(5-phospho-D-ribosylamino)pyrimidin-4(3H)-one. GTP + 4 H2O <=> Formate + 2,5-Diamino-6-(5-phospho-D-ribosylamino)pyrimidin-4(3H)-one + 2 Orthophosphate (R00425, EC 3.5.4.25). Catalysed by 3,4-dihydroxy 2-butanone 4-phosphate synthase / GTP cyclohydrolase II: ribA (NCTC10288_01332).
2) 2,5-Diamino-6-(5-phospho-D-ribosylamino)pyrimidin-4(3H)-one => 5-Amino-6-(5'-phosphoribosylamino)uracil. 2,5-Diamino-6-(5-phospho-D-ribosylamino)pyrimidin-4(3H)-one + H2O <=> 5-Amino-6-(5'-phosphoribosylamino)uracil + Ammonia (R03459, EC 3.5.4.26). Catalysed by diaminohydroxyphosphoribosylaminopyrimidine deaminase / 5-amino-6-(5-phosphoribosylamino)uracil reductase: ribD1 (NCTC10288_01334).
3) 5-Amino-6-(5'-phosphoribosylamino)uracil => 5-Amino-6-(5'-phospho-D-ribitylamino)uracil. 5-Amino-6-(5'-phospho-D-ribitylamino)uracil + NADP+ <=> 5-Amino-6-(5'-phosphoribosylamino)uracil + NADPH + H+ (R03458, EC 1.1.1.193). Catalysed by diaminohydroxyphosphoribosylaminopyrimidine deaminase / 5-amino-6-(5-phosphoribosylamino)uracil reductase: ribD1.
4) 5-Amino-6-(5'-phospho-D-ribitylamino)uracil => 5-Amino-6-(1-D-ribitylamino)uracil. Reaction R07280. No gene is listed for this step.
5) New starting compound: D-Ribulose 5-phosphate => L-3,4-Dihydroxybutan-2-one 4-phosphate. D-Ribulose 5-phosphate <=> L-3,4-Dihydroxybutan-2-one 4-phosphate + Formate (R07281, EC 4.1.99.12). Catalysed by 3,4-dihydroxy 2-butanone 4-phosphate synthase / GTP cyclohydrolase II: ribA.
6) 5-Amino-6-(1-D-ribitylamino)uracil + L-3,4-Dihydroxybutan-2-one 4-phosphate => 6,7-Dimethyl-8-(D-ribityl)lumazine. 5-Amino-6-(1-D-ribitylamino)uracil + L-3,4-Dihydroxybutan-2-one 4-phosphate <=> 6,7-Dimethyl-8-(D-ribityl)lumazine + 2 H2O + Orthophosphate (R04457, EC 2.5.1.78). Catalysed by 6,7-dimethyl-8-ribityllumazine synthase: ribH (NCTC10288_01331).
7) 6,7-Dimethyl-8-(D-ribityl)lumazine => Riboflavin. 2 6,7-Dimethyl-8-(D-ribityl)lumazine <=> Riboflavin + 5-Amino-6-(1-D-ribitylamino)uracil (R00066, EC 2.5.1.9). Catalysed by riboflavin synthase: ribC (NCTC10288_01333).
8) Riboflavin => FMN. ATP + Riboflavin <=> ADP + FMN (R00549, EC 2.7.1.26). Catalysed by riboflavin kinase / FMN adenylyltransferase: ribF (NCTC10288_00956).
9) FMN => FAD. ATP + FMN <=> Diphosphate + FAD (R00161, EC 2.7.7.2). Catalysed by riboflavin kinase / FMN adenylyltransferase: ribF.

De novo pyrimidine biosynthesis, glutamine (+ PRPP) => UMP (module M00051, partly present):
1) L-Glutamine => Carbamoyl phosphate. 2 ATP + L-Glutamine + HCO3- + H2O <=> 2 ADP + Orthophosphate + L-Glutamate + Carbamoyl phosphate (R00575, EC 6.3.5.5). Catalysed by carbamoyl-phosphate synthase large subunit: carB (NCTC10288_01346); carbamoyl-phosphate synthase small subunit: carA (NCTC10288_01347).
2) Carbamoyl phosphate => N-Carbamoyl-L-aspartate. Carbamoyl phosphate + L-Aspartate <=> Orthophosphate + N-Carbamoyl-L-aspartate (R01397, EC 2.1.3.2). Catalysed by aspartate carbamoyltransferase catalytic subunit: pyrB (NCTC10288_01349).
3) N-Carbamoyl-L-aspartate => (S)-Dihydroorotate. (S)-Dihydroorotate + H2O <=> N-Carbamoyl-L-aspartate (R01993, EC 3.5.2.3). Catalysed by dihydroorotase: pyrC (NCTC10288_01348).
4) (S)-Dihydroorotate => Orotate. (S)-Dihydroorotate + Quinone <=> Orotate + Hydroquinone (R01868, EC 1.3.5.2). Catalysed by dihydroorotate dehydrogenase: pyrD (NCTC10288_01277).
5) Orotate + 5-Phospho-alpha-D-ribose 1-diphosphate => Orotidine 5'-phosphate. Orotidine 5'-phosphate + Diphosphate <=> Orotate + 5-Phospho-alpha-D-ribose 1-diphosphate (R01870, EC 2.4.2.10). Catalysed by orotate phosphoribosyltransferase: pyrE (NCTC10288_00264).
6) Orotidine 5'-phosphate => UMP. Orotidine 5'-phosphate <=> UMP + CO2 (R00965, EC 4.1.1.23). Catalysed by orotidine-5'-phosphate decarboxylase: pyrF (NCTC10288_01345).

Menaquinone biosynthesis, chorismate (+ polyprenyl-PP) => menaquinol (module M00116, partly present):
1) Chorismate <=> Isochorismate. Reaction R01717. No gene is listed for this step.
2) Isochorismate => 2-Succinyl-5-enolpyruvyl-6-hydroxy-3-cyclohexene-1-carboxylate. Isochorismate + 2-Oxoglutarate <=> 2-Succinyl-5-enolpyruvyl-6-hydroxy-3-cyclohexene-1-carboxylate + CO2 (R08165, EC 2.2.1.9). Catalysed by 2-succinyl-5-enolpyruvyl-6-hydroxy-3-cyclohexene-1-carboxylate synthase: menD (NCTC10288_02187).
3) 2-Succinyl-5-enolpyruvyl-6-hydroxy-3-cyclohexene-1-carboxylate => (1R,6R)-6-Hydroxy-2-succinylcyclohexa-2,4-diene-1-carboxylate. Reaction R08166. No gene is listed for this step.
4) (1R,6R)-6-Hydroxy-2-succinylcyclohexa-2,4-diene-1-carboxylate => 2-Succinylbenzoate. 2-Succinylbenzoate + H2O <=> (1R,6R)-6-Hydroxy-2-succinylcyclohexa-2,4-diene-1-carboxylate (R04031, EC 4.2.1.113). Catalysed by o-succinylbenzoate synthase: menC (NCTC10288_02190).
5) 2-Succinylbenzoate => 2-Succinylbenzoyl-CoA. ATP + 2-Succinylbenzoate + CoA <=> AMP + Diphosphate + 2-Succinylbenzoyl-CoA (R04030, EC 6.2.1.26). Catalysed by o-succinylbenzoate---CoA ligase: menE (NCTC10288_02195).
6) 2-Succinylbenzoyl-CoA => 1,4-Dihydroxy-2-naphthoyl-CoA. 2-Succinylbenzoyl-CoA <=> 1,4-Dihydroxy-2-naphthoyl-CoA + H2O (R07263, EC 4.1.3.36). Catalysed by naphthoate synthase: menB (NCTC10288_02193).
7) 1,4-Dihydroxy-2-naphthoyl-CoA => 1,4-Dihydroxy-2-naphthoate. Reaction R07262. No gene is listed for this step.
8) 1,4-Dihydroxy-2-naphthoate + all-trans-Polyprenyl diphosphate => Demethylmenaquinol. all-trans-Polyprenyl diphosphate + 1,4-Dihydroxy-2-naphthoate <=> Demethylmenaquinol + Diphosphate + CO2 (R10757, EC 2.5.1.74). Catalysed by 1,4-dihydroxy-2-naphthoate polyprenyltransferase: menA (NCTC10288_02201).
9) Demethylmenaquinol => Menaquinol. Demethylmenaquinol + S-Adenosyl-L-methionine <=> Menaquinol + S-Adenosyl-L-homocysteine (R09736, EC 2.1.1.163). Catalysed by demethylmenaquinone methyltransferase / 2-methoxy-6-polyprenyl-1,4-benzoquinol methylase: ubiE (NCTC10288_02184).

Thiamine biosynthesis, prokaryotes, AIR (+ DXP/glycine) => TMP/TPP (module M00895, partly present):
1) Sulfur-carrier protein => Adenylyl-[sulfur-carrier protein]. Reaction R07459. No gene is listed for this step.
2) Adenylyl-[sulfur-carrier protein] => Thiocarboxy-[sulfur-carrier protein]. Reaction R07461. No gene is listed for this step.
3) New starting compound: Glycine => Iminoglycine. Glycine + Oxygen <=> Iminoglycine + Hydrogen peroxide (R07463, EC 1.4.3.19). Catalysed by glycine oxidase: thiO (NCTC10288_00906).
4) 1-Deoxy-D-xylulose 5-phosphate + Iminoglycine + Thiocarboxy-[sulfur-carrier protein] => 2-[(2R,5Z)-2-Carboxy-4-methylthiazol-5(2H)-ylidene]ethyl phosphate. 1-Deoxy-D-xylulose 5-phosphate + Iminoglycine + Thiocarboxy-[sulfur-carrier protein] <=> 2-[(2R,5Z)-2-Carboxy-4-methylthiazol-5(2H)-ylidene]ethyl phosphate + Sulfur-carrier protein + 2 H2O (R10247, EC 2.8.1.10). Catalysed by thiazole synthase: thiG (NCTC10288_00904).
5) 2-[(2R,5Z)-2-Carboxy-4-methylthiazol-5(2H)-ylidene]ethyl phosphate => 2-(2-Carboxy-4-methylthiazol-5-yl)ethyl phosphate. Reaction R09977. No gene is listed for this step.
6) New starting compound: Aminoimidazole ribotide => 4-Amino-2-methyl-5-(phosphooxymethyl)pyrimidine. Reaction R03472. No gene is listed for this step.
7) 4-Amino-2-methyl-5-(phosphooxymethyl)pyrimidine => 4-Amino-5-hydroxymethyl-2-methylpyrimidine diphosphate. ATP + 4-Amino-2-methyl-5-(phosphooxymethyl)pyrimidine <=> ADP + 4-Amino-5-hydroxymethyl-2-methylpyrimidine diphosphate (R04509, EC 2.7.4.7). Catalysed by hydroxymethylpyrimidine/phosphomethylpyrimidine kinase: thiD (NCTC10288_01228).
8) 4-Amino-5-hydroxymethyl-2-methylpyrimidine diphosphate + 2-(2-Carboxy-4-methylthiazol-5-yl)ethyl phosphate => Thiamin monophosphate. 4-Amino-5-hydroxymethyl-2-methylpyrimidine diphosphate + 2-(2-Carboxy-4-methylthiazol-5-yl)ethyl phosphate <=> Thiamin monophosphate + Diphosphate + CO2 (R10712, EC 2.5.1.3). Catalysed by thiamine-phosphate pyrophosphorylase: thiE (NCTC10288_00907).
9) Thiamin monophosphate => Thiamin diphosphate. ATP + Thiamin monophosphate <=> ADP + Thiamin diphosphate (R00617, EC 2.7.4.16). Catalysed by thiamine-monophosphate kinase: thiL (NCTC10288_01363).

Pantothenate biosynthesis, valine/L-aspartate => pantothenate (module M00119, partly present):
1) L-Valine <=> 3-Methyl-2-oxobutanoic acid. L-Valine + 2-Oxoglutarate <=> 3-Methyl-2-oxobutanoic acid + L-Glutamate (R01214, EC 2.6.1.42). Catalysed by branched-chain amino acid aminotransferase: ilvE (NCTC10288_00775).
2) 3-Methyl-2-oxobutanoic acid => 2-Dehydropantoate. 5,10-Methylenetetrahydrofolate + 3-Methyl-2-oxobutanoic acid + H2O <=> Tetrahydrofolate + 2-Dehydropantoate (R01226, EC 2.1.2.11). Catalysed by 3-methyl-2-oxobutanoate hydroxymethyltransferase: panB (NCTC10288_00561).
3) 2-Dehydropantoate => (R)-Pantoate. (R)-Pantoate + NADP+ <=> 2-Dehydropantoate + NADPH + H+ (R02472, EC 1.1.1.169). Catalysed by 2-dehydropantoate 2-reductase: NCTC10288_00334.
4) New starting compound: L-Aspartate => beta-Alanine. Reaction R00489. No gene is listed for this step.
5) (R)-Pantoate + beta-Alanine => Pantothenate. ATP + (R)-Pantoate + beta-Alanine <=> AMP + Diphosphate + Pantothenate (R02473, EC 6.3.2.1). Catalysed by pantoate--beta-alanine ligase: panC1 (NCTC10288_00333), panC (NCTC10288_00560).

Molybdenum cofactor biosynthesis, GTP => molybdenum cofactor (module M00880, partly present):
1) GTP => (8S)-3',8-Cyclo-7,8-dihydroguanosine 5'-triphosphate. GTP + S-Adenosyl-L-methionine + Reduced acceptor <=> (8S)-3',8-Cyclo-7,8-dihydroguanosine 5'-triphosphate + 5'-Deoxyadenosine + L-Methionine + Acceptor (R09394, EC 4.1.99.22). Catalysed by GTP 3',8-cyclase: moaA (NCTC10288_01478).
2) (8S)-3',8-Cyclo-7,8-dihydroguanosine 5'-triphosphate => Precursor Z. (8S)-3',8-Cyclo-7,8-dihydroguanosine 5'-triphosphate + H2O <=> Precursor Z + Diphosphate (R11372, EC 4.6.1.17). Catalysed by cyclic pyranopterin monophosphate synthase: moaC (NCTC10288_01480).
3) Precursor Z => Molybdopterin. Precursor Z + 2 Thiocarboxy-[sulfur-carrier protein] <=> Molybdopterin + 2 Sulfur-carrier protein (R09395, EC 2.8.1.12). Catalysed by molybdopterin synthase catalytic subunit: moaE1 (NCTC10288_02423).
4) Molybdopterin => Adenylated molybdopterin. Reaction R09726. No gene is listed for this step.
5) Adenylated molybdopterin => Molybdoenzyme molybdenum cofactor. Adenylated molybdopterin + Molybdate <=> Molybdoenzyme molybdenum cofactor + AMP + H2O (R09735, EC 2.10.1.1). Catalysed by molybdopterin molybdotransferase: moeA2 (NCTC10288_01479), moeA1 (NCTC10288_01695), moeA3 (NCTC10288_02421).

Pyrimidine ribonucleotide biosynthesis, UMP => UDP/UTP,CDP/CTP (module M00052, partly present):
1) UMP <=> UDP. ATP + UMP <=> ADP + UDP (R00158, EC 2.7.4.22). Catalysed by uridylate kinase: pyrH (NCTC10288_00921).
2) UDP <=> UTP. ATP + UDP <=> ADP + UTP (R00156, EC 2.7.4.6). Catalysed by nucleoside-diphosphate kinase: ndk.
3) UTP => CTP. Reaction R00571 or R00573. No gene is listed for this step.
4) CTP <=> CDP. ATP + CDP <=> ADP + CTP (R00570, EC 2.7.4.6). Catalysed by nucleoside-diphosphate kinase: ndk.

Further reactions:
- Uroporphyrinogen III => Precorrin 2. 2 S-Adenosyl-L-methionine + Uroporphyrinogen III <=> 2 S-Adenosyl-L-homocysteine + Precorrin 2 (R03194, EC 2.1.1.107). Catalysed by uroporphyrin-III C-methyltransferase: cobA (NCTC10288_01866); uroporphyrinogen III methyltransferase / synthase: hemD.
- Precorrin 3A => Precorrin 3B. Precorrin 3A + Oxygen + NADH + H+ <=> Precorrin 3B + NAD+ + H2O (R05217, EC 1.14.13.83). Catalysed by precorrin-3B synthase: cobG (NCTC10288_01251).
- 3-Ketoglutaryl-[acp] methyl ester => 3-Hydroxyglutaryl-[acp] methyl ester. 3-Ketoglutaryl-[acp] methyl ester + NADPH + H+ <=> 3-Hydroxyglutaryl-[acp] methyl ester + NADP+ (R10116, EC 1.1.1.100). Catalysed by 3-oxoacyl-[acyl-carrier protein] reductase: fabG_1 (NCTC10288_00401).
- 3-Ketopimeloyl-[acp] methyl ester => 3-Hydroxypimeloyl-[acp] methyl ester. 3-Ketopimeloyl-[acp] methyl ester + NADPH + H+ <=> 3-Hydroxypimeloyl-[acp] methyl ester + NADP+ (R10120, EC 1.1.1.100). Catalysed by 3-oxoacyl-[acyl-carrier protein] reductase: fabG_1.
- 2-Methoxy-6-all-trans-polyprenyl-1,4-benzoquinol => 5-Methoxy-2-methyl-3-(all-trans-polyprenyl)benzene-1,4-diol. S-Adenosyl-L-methionine + 2-Methoxy-6-all-trans-polyprenyl-1,4-benzoquinol <=> S-Adenosyl-L-homocysteine + 5-Methoxy-2-methyl-3-(all-trans-polyprenyl)benzene-1,4-diol (R09737, EC 2.1.1.201). Catalysed by demethylmenaquinone methyltransferase / 2-methoxy-6-polyprenyl-1,4-benzoquinol methylase: ubiE.
- Dimethylbenzimidazole => N1-(5-Phospho-alpha-D-ribosyl)-5,6-dimethylbenzimidazole. Nicotinate D-ribonucleotide + Dimethylbenzimidazole <=> Nicotinate + N1-(5-Phospho-alpha-D-ribosyl)-5,6-dimethylbenzimidazole + H+ (R04148, EC 2.4.2.21). Catalysed by nicotinate-nucleotide--dimethylbenzimidazole phosphoribosyltransferase: cobT (NCTC10288_00776).
- N1-(5-Phospho-alpha-D-ribosyl)-5,6-dimethylbenzimidazole => alpha-Ribazole. N1-(5-Phospho-alpha-D-ribosyl)-5,6-dimethylbenzimidazole + H2O <=> alpha-Ribazole + Orthophosphate (R04594, EC 3.1.3.73). Catalysed by ribonuclease H / adenosylcobalamin/alpha-ribazole phosphatase: rnhA (NCTC10288_00740).
- Nicotinate D-ribonucleotide => Deamino-NAD+. ATP + Nicotinate D-ribonucleotide <=> Diphosphate + Deamino-NAD+ (R03005, EC 2.7.7.18). Catalysed by nicotinate-nucleotide adenylyltransferase: nadD (NCTC10288_00583).
- Deamino-NAD+ => NAD+. ATP + Deamino-NAD+ + Ammonia <=> AMP + Diphosphate + NAD+ (R00189, EC 6.3.1.5). Catalysed by NAD+ synthase: nadE (NCTC10288_00450).
- D-Fructose 6-phosphate => D-Mannose 6-phosphate. D-Mannose 6-phosphate <=> D-Fructose 6-phosphate (R00772, EC 5.3.1.8). Catalysed by mannose-6-phosphate isomerase: manA (NCTC10288_01864).
- D-Mannose 1-phosphate => GDP-mannose. GTP + D-Mannose 1-phosphate <=> Diphosphate + GDP-mannose (R00885, EC 2.7.7.13). Catalysed by mannose-1-phosphate guanylyltransferase: glgC_2 (NCTC10288_01876).
- D-Glucose 1-phosphate => UDP-glucose. UTP + D-Glucose 1-phosphate <=> Diphosphate + UDP-glucose (R00289, EC 2.7.7.9). Catalysed by UTP--glucose-1-phosphate uridylyltransferase: galU_2 (NCTC10288_00711), galU_3 (NCTC10288_01696).
- UDP-glucose => UDP-glucuronate. UDP-glucose + H2O + 2 NAD+ <=> UDP-glucuronate + 2 NADH + 2 H+ (R00286, EC 1.1.1.22). Catalysed by UDPglucose 6-dehydrogenase: udgA (NCTC10288_00228).
- 2-Oxo-3-hydroxy-4-phosphobutanoate <=> O-Phospho-4-hydroxy-L-threonine. O-Phospho-4-hydroxy-L-threonine + 2-Oxoglutarate <=> 2-Oxo-3-hydroxy-4-phosphobutanoate + L-Glutamate (R05085, EC 2.6.1.52). Catalysed by phosphoserine aminotransferase: serC (NCTC10288_01769).
- Thiamin monophosphate => Thiamine. Thiamin monophosphate + H2O <=> Thiamine + Orthophosphate (R02135, EC 3.1.3.1). Catalysed by alkaline phosphatase: phoA_1, phoA_2, phoA_3.
- Pimelate => Pimeloyl-CoA. ATP + Pimelate + CoA <=> AMP + Diphosphate + Pimeloyl-CoA (R03209, EC 6.2.1.14). Catalysed by 6-carboxyhexanoate--CoA ligase: bioW (NCTC10288_01030).
- 8-Amino-7-(carboxyamino)nonanoate => Dethiobiotin. 8-Amino-7-(carboxyamino)nonanoate + ATP <=> Dethiobiotin + ADP + Orthophosphate (R12934, EC 6.3.3.3). Catalysed by dethiobiotin synthetase: bioD.
- D-Ribose 5-phosphate + D-Glyceraldehyde 3-phosphate + L-Glutamine => Pyridoxal phosphate. D-Ribose 5-phosphate + D-Glyceraldehyde 3-phosphate + L-Glutamine <=> Pyridoxal phosphate + L-Glutamate + 3 H2O + Orthophosphate (R10089, EC 4.3.3.6). Catalysed by pyridoxal 5'-phosphate synthase pdxS subunit: pdxS (NCTC10288_02025); pyridoxal 5'-phosphate synthase pdxT subunit: pdxT (NCTC10288_02024).
- 4-Amino-4-deoxychorismate => 4-Aminobenzoate. 4-Amino-4-deoxychorismate <=> 4-Aminobenzoate + Pyruvate (R05553, EC 4.1.3.38). Catalysed by 4-amino-4-deoxychorismate lyase: pabC (NCTC10288_00409).
- Heme => Heme O. Heme + H2O + trans,trans-Farnesyl diphosphate <=> Heme O + Diphosphate (R07411, EC 2.5.1.141). Catalysed by heme o synthase: ctaB (NCTC10288_01316).
- Heme O => Heme A. Heme O + H2O + 2 Acceptor <=> Heme A + 2 Reduced acceptor (R07412, EC 1.17.99.9). Catalysed by heme a synthase: ctaA (NCTC10288_01314).
- GTP => 7,8-Dihydroneopterin 3'-triphosphate. GTP + H2O <=> 7,8-Dihydroneopterin 3'-triphosphate + Formate (R00424, EC 3.5.4.16). Catalysed by GTP cyclohydrolase IA: folE.
- 4-Methyl-5-(2-phosphooxyethyl)thiazole + 4-Amino-5-hydroxymethyl-2-methylpyrimidine diphosphate => Thiamin monophosphate. 4-Amino-5-hydroxymethyl-2-methylpyrimidine diphosphate + 4-Methyl-5-(2-phosphooxyethyl)thiazole <=> Diphosphate + Thiamin monophosphate (R03223, EC 2.5.1.3). Catalysed by thiamine-phosphate pyrophosphorylase: thiE.
- NAD+ => NADP+. ATP + NAD+ <=> ADP + NADP+ (R00104, EC 2.7.1.23). Catalysed by NAD+ kinase: ppnK (NCTC10288_01186).
- Dihydrofolate <=> Folate. Dihydrofolate + NAD+ <=> Folate + NADH + H+ (R02235, EC 1.5.1.3). Catalysed by dihydrofolate reductase: folA.
- Folate => Tetrahydrofolate. Tetrahydrofolate + 2 NAD+ <=> Folate + 2 NADH + 2 H+ (R00937, EC 1.5.1.3). Catalysed by dihydrofolate reductase: folA.
- Tetrahydrofolate <=> THF-L-glutamate. ATP + Tetrahydrofolate + L-Glutamate <=> ADP + Orthophosphate + THF-L-glutamate (R00942, EC 6.3.2.17). Catalysed by dihydrofolate synthase / folylpolyglutamate synthase: folC.
- Folate => Tetrahydrofolate. Tetrahydrofolate + 2 NADP+ <=> Folate + 2 NADPH + 2 H+ (R00940, EC 1.5.1.3). Catalysed by dihydrofolate reductase: folA.
- Dihydrofolate <=> Folate. Dihydrofolate + NADP+ <=> Folate + NADPH + H+ (R02236, EC 1.5.1.3). Catalysed by dihydrofolate reductase: folA.
- 4-Amino-5-hydroxymethyl-2-methylpyrimidine => 4-Amino-2-methyl-5-(phosphooxymethyl)pyrimidine. ATP + 4-Amino-5-hydroxymethyl-2-methylpyrimidine <=> ADP + 4-Amino-2-methyl-5-(phosphooxymethyl)pyrimidine (R03471, EC 2.7.1.49). Catalysed by hydroxymethylpyrimidine/phosphomethylpyrimidine kinase: thiD.
- Enzyme N6-(dihydrolipoyl)lysine <=> Enzyme N6-(lipoyl)lysine. Enzyme N6-(dihydrolipoyl)lysine + NAD+ <=> Enzyme N6-(lipoyl)lysine + NADH + H+ (R07618, EC 1.8.1.4). Catalysed by dihydrolipoyl dehydrogenase: lpd (NCTC10288_02272).
- Pyridoxal <=> Pyridoxal phosphate. ATP + Pyridoxal <=> ADP + Pyridoxal phosphate (R00174, EC 2.7.1.35). Catalysed by pyridoxine kinase: pdxY (NCTC10288_00635).
- L-Methionine => S-Adenosyl-L-methionine. Orthophosphate + Diphosphate + S-Adenosyl-L-methionine <=> ATP + L-Methionine + H2O (R00177, EC 2.5.1.6). Catalysed by S-adenosylmethionine synthetase: metK2 (NCTC10288_01340).
- Nicotinamide => Nicotinate. Nicotinamide + H2O <=> Nicotinate + Ammonia (R01268, EC 3.5.1.19). Catalysed by nicotinamidase/pyrazinamidase: pncA (NCTC10288_00772).
- Nicotinate => Nicotinate D-ribonucleotide. Nicotinate D-ribonucleotide + Diphosphate + ADP + Orthophosphate <=> Nicotinate + 5-Phospho-alpha-D-ribose 1-diphosphate + ATP + H2O + H+ (R01724, EC 6.3.4.21). Catalysed by nicotinate phosphoribosyltransferase: pncB2 (NCTC10288_00463).
- Pyridoxine <=> Pyridoxine phosphate. ATP + Pyridoxine <=> ADP + Pyridoxine phosphate (R01909, EC 2.7.1.35). Catalysed by pyridoxine kinase: pdxY.
- L-Cysteine => [Enzyme]-S-sulfanylcysteine. [Enzyme]-cysteine + L-Cysteine <=> [Enzyme]-S-sulfanylcysteine + L-Alanine (R07460, EC 2.8.1.7). Catalysed by cysteine desulfurase: iscS (NCTC10288_01446).
- Octanoic acid => [Lipoyl-carrier protein E2]-N6-octanoyl-L-lysine. ATP + Octanoic acid + Lipoyl-carrier protein E2 <=> [Lipoyl-carrier protein E2]-N6-octanoyl-L-lysine + AMP + Diphosphate (R12429, EC 6.3.1.20). Catalysed by lipoate---protein ligase: lplA (NCTC10288_01584).
- 7,8-Dihydrobiopterin => Tetrahydrobiopterin. Tetrahydrobiopterin + NADP+ <=> 7,8-Dihydrobiopterin + NADPH + H+ (R11765, EC 1.5.1.3). Catalysed by dihydrofolate reductase: folA.
- THF-polyglutamate <=> THF-polyglutamate. ATP + THF-polyglutamate(n) + L-Glutamate <=> ADP + Orthophosphate + THF-polyglutamate(n+1) (R04241, EC 6.3.2.17). Catalysed by dihydrofolate synthase / folylpolyglutamate synthase: folC.

Modules complete in this genome:
- Tetrahydrofolate biosynthesis, GTP => THF (M00126)
- Adenine ribonucleotide biosynthesis, IMP => ADP,ATP (M00049)
- C1-unit interconversion, prokaryotes (M00140)
- Coenzyme A biosynthesis, pantothenate => CoA (M00120)
- Biotin biosynthesis, pimeloyl-ACP/CoA => biotin (M00123)
- Biotin biosynthesis, BioW pathway, pimelate => pimeloyl-CoA => biotin (M00577)
- Lipoic acid biosynthesis, plants and bacteria, octanoyl-ACP => dihydrolipoyl-E2/H (M00881)
- Heme biosynthesis, bacteria, glutamyl-tRNA => coproporphyrin III => heme (M00926)
- Pyridoxal phosphate biosynthesis, R5P + glyceraldehyde-3P + glutamine => pyridoxal-P (M00916)
